One subsystem of ModelinRefCondition_s7p (SystemsBioinformatics/cbmpy), a genome-scale metabolic model of an organism or community that the file does not name: 4 reactions.
The model file names no subsystems; reactions are grouped by the subsystem or pathway that their identifiers have in BiGG, VMH, KEGG or MetaCyc, so a group may be only a fragment of its pathway.

reaction | equation | compartment | EC | gene rule | PMID
cob(II)yrinic acid a,c-diamide reductase | NADH + 2 Cob(II)yrinate a,c diamide → H+ + NAD+ + 2 Cob(I)yrinate a,c diamide | cytosol | - | - | -
phosphopantothenate-cysteine ligase | CTP + L-Cysteine + D-4'-Phosphopantothenate → H+ + Phosphate + CDP + N-((R)-4-Phosphopantothenoyl)-L-cysteine | cytosol | 6.3.2.5 | - | -
adenosylcobinamide-phosphate synthase | ATP + Adenosyl cobyrinate hexaamide, Adenosylcobyric acid + D-1-Aminopropan-2-ol O-phosphate → ADP + H+ + Adenosyl cobinamide phosphate + Phosphate | cytosol | 6.3.1.10 | - | -
adenosylcobinamide-phosphate synthase | ATP + Adenosyl cobyrinate hexaamide, Adenosylcobyric acid + 1-Aminopropan-2-ol → ADP + H+ + Phosphate + Adenosyl cobinamide | cytosol | 6.3.1.10 | - | -

Subsystem: Vitamins and Cofactor Biosynthesis